One subsystem of Path2Models BMID000000141013, a genome-scale metabolic model of Yersinia pestis bv. Antiqua (strain Antiqua): 25 reactions and 51 genes.
The model assigns no subsystems; reactions are grouped by the KEGG pathway of their KEGG reaction, so a group may be only a fragment of its pathway. Arrows are two-way because the pipeline did not curate directions.

1. selenophosphate:L-seryl-tRNASec selenium transferase, EC 2.9.1.1
   H(+) + phosphate + L-selenocysteinyl-tRNA(Sec) ⇌ selenophosphate + L-seryl-tRNA(Sec)  (intracellular)
   Genes: YPA_3031 or MetaCyc_GHZU_3099_MONOMER

2. L-serine:tRNASec ligase (AMP-forming), EC 6.1.1.11
   H(+) + ATP + L-serine + tRNA(Sec) ⇌ diphosphate(3-) + AMP + L-seryl-tRNA(Sec)  (intracellular)
   Genes: YPA_0669 or MetaCyc_GHZU_702_MONOMER

3. L-glutamate:tRNA(Glu) ligase (AMP-forming), EC 6.1.1.17, 6.1.1.24
   ATP + L-glutamate + tRNA(Glu) ⇌ diphosphate(3-) + AMP + L-glutamyl-tRNA(Glu)  (intracellular)
   Genes: YPA_2173 or MetaCyc_GHZU_2226_MONOMER or MetaCyc_GHZU_2965_MONOMER

4. Glu-tRNA(Gln):L-glutamine amido-ligase(ADP-forming), EC 6.3.5.7
   H2O + ATP + L-glutamine zwitterion + L-glutamyl-tRNA(Glu) ⇌ 2 H(+) + ADP + L-glutamate + Gln-tRNA(Gln) + phosphate  (intracellular)
   Genes: YPA_2752

5. L-Glutamine:tRNA(Gln) ligase (AMP-forming), EC 6.1.1.18
   H(+) + diphosphate(3-) + AMP + Gln-tRNA(Gln) ⇌ ATP + L-glutamine zwitterion + tRNA(Gln)  (intracellular)
   Genes: YPA_2467 or MetaCyc_GHZU_2521_MONOMER

6. Asp-tRNA(Asn):L-glutamine amido-ligase (ADP-forming), EC 6.3.5.6
   H2O + ATP + L-glutamine zwitterion + L-aspartyl-tRNA(Asn) ⇌ 2 H(+) + ADP + L-glutamate + Asn-tRNA(Asn) + phosphate  (intracellular)
   Genes: YPA_2752

7. L-Asparagine:tRNA(Asn) ligase (AMP-forming), EC 6.1.1.22
   H(+) + diphosphate(3-) + AMP + Asn-tRNA(Asn) ⇌ L-asparagine zwitterion + ATP + tRNA(Asn)  (intracellular)
   Genes: YPA_0707 or MetaCyc_GHZU_740_MONOMER

8. L-Isoleucine:tRNA(Ile) ligase (AMP-forming), EC 6.1.1.5
   H(+) + diphosphate(3-) + AMP + L-isoleucyl-tRNA(Ile) ⇌ L-isoleucine zwitterion + ATP + tRNA(Ile)  (intracellular)
   Genes: YPA_4068 or MetaCyc_GHZU_4163_MONOMER

9. L-Histidine:tRNA(His) ligase (AMP-forming), EC 6.1.1.21
   H(+) + diphosphate(3-) + AMP + L-histidyl-tRNA(His) ⇌ L-histidine zwitterion + ATP + tRNA(His)  (intracellular)
   Genes: YPA_2318 or MetaCyc_GHZU_2372_MONOMER

10. L-Phenylalanine:tRNA(Ala) ligase (AMP-forming), EC 6.1.1.20
   H(+) + diphosphate(3-) + AMP + L-phenylalanyl-tRNA(Phe) ⇌ ATP + tRNA(Phe) + L-phenylalanine  (intracellular)
   Genes: YPA_1772 or YPA_1773 or MetaCyc_GHZU_1822_MONOMER or MetaCyc_GHZU_1823_MONOMER

11. L-Arginine:tRNA(Arg) ligase (AMP-forming), EC 6.1.1.19
   2 H(+) + diphosphate(3-) + AMP + Arg-tRNA(Arg) ⇌ ATP + L-argininium(1+) + tRNA(Arg)  (intracellular)
   Genes: YPA_1428 or MetaCyc_GHZU_1476_MONOMER

12. L-Cysteine:tRNA(Cys) ligase (AMP-forming), EC 6.1.1.16
   H(+) + ATP + L-cysteine zwitterion + tRNA(Cys) ⇌ diphosphate(3-) + AMP + L-cysteinyl-tRNA(Cys)  (intracellular)
   Genes: YPA_2568 or MetaCyc_GHZU_2628_MONOMER

13. glycine:tRNA(Gly) ligase (AMP-forming), EC 6.1.1.14
   H(+) + diphosphate(3-) + AMP + glycyl-tRNA(Gly) ⇌ glycine + ATP + tRNA(Gly)  (intracellular)
   Genes: YPA_3011 or YPA_3012 or MetaCyc_GHZU_3079_MONOMER or MetaCyc_GHZU_3080_MONOMER

14. L-Aspartate:tRNA(Asp) ligase (AMP-forming), EC 6.1.1.12, 6.1.1.23
   ATP + L-aspartate(1-) + tRNA(Asp) ⇌ diphosphate(3-) + AMP + L-aspartyl-tRNA(Asn)  (intracellular)
   Genes: YPA_1435 or MetaCyc_GHZU_1483_MONOMER

15. L-Serine:tRNA(Ser) ligase (AMP-forming), EC 6.1.1.11
   H(+) + diphosphate(3-) + AMP + L-seryl-tRNA(Ser) ⇌ ATP + L-serine + tRNA(Ser)  (intracellular)
   Genes: YPA_0669 or MetaCyc_GHZU_702_MONOMER

16. L-Methionine:tRNAMet ligase (AMP-forming), EC 6.1.1.10
   H(+) + diphosphate(3-) + AMP + Met-tRNA(Met) ⇌ ATP + L-methionine zwitterion + tRNA(Met)  (intracellular)
   Genes: YPA_0816 or MetaCyc_GHZU_850_MONOMER

17. L-Valine:tRNAVal ligase (AMP-forming), EC 6.1.1.9
   H(+) + diphosphate(3-) + AMP + L-valyl-tRNA(Val) ⇌ L-valine zwitterion + ATP + tRNA(Val)  (intracellular)
   Genes: YPA_2944 or MetaCyc_GHZU_3011_MONOMER

18. L-Alanine:tRNA(Ala) ligase (AMP-forming), EC 6.1.1.7
   H(+) + diphosphate(3-) + AMP + Ala-tRNA(Ala) ⇌ ATP + L-alanine zwitterion + tRNA(Ala)  (intracellular)
   Genes: YPA_2840 or MetaCyc_GHZU_2906_MONOMER

19. L-Lysine:tRNALys ligase (AMP-forming), EC 6.1.1.6
   H(+) + ATP + L-lysinium(1+) + MNXM95609 ⇌ diphosphate(3-) + AMP + L-lysyl-tRNA(Lys)  (intracellular)
   Genes: YPA_0381 or YPA_3922 or MetaCyc_GHZU_401_MONOMER or MetaCyc_GHZU_4016_MONOMER

20. L-Leucine:tRNA(Leu) ligase (AMP-forming), EC 6.1.1.4
   H(+) + diphosphate(3-) + AMP + Leu-tRNA(Leu) ⇌ L-leucine zwitterion + ATP + tRNA(Leu)  (intracellular)
   Genes: YPA_2487 or MetaCyc_GHZU_2546_MONOMER

21. L-Threonine:tRNA(Thr) ligase (AMP-forming), EC 6.1.1.3
   H(+) + diphosphate(3-) + AMP + L-threonyl-tRNA(Thr) ⇌ L-threonine zwitterion + ATP + tRNA(Thr)  (intracellular)
   Genes: YPA_1778 or MetaCyc_GHZU_1828_MONOMER

22. L-Tryptophan -tRNA(Trp) ligase (AMP-forming), EC 6.1.1.2
   H(+) + diphosphate(3-) + AMP + L-tryptophyl-tRNA(Trp) ⇌ ATP + tRNA(Trp) + L-tryptophan zwitterion  (intracellular)
   Genes: YPA_3312 or MetaCyc_GHZU_3382_MONOMER

23. L-Tyrosine:tRNA(Tyr) ligase (AMP-forming), EC 6.1.1.1
   H(+) + diphosphate(3-) + AMP + L-tyrosyl-tRNA(Tyr) ⇌ ATP + L-tyrosine zwitterion + tRNA(Tyr)  (intracellular)
   Genes: YPA_1715 or MetaCyc_GHZU_1763_MONOMER

24. L-proline:tRNA(Pro) ligase (AMP-forming), EC 6.1.1.15
   H(+) + diphosphate(3-) + AMP + L-prolyl-tRNA(Pro) ⇌ L-proline + ATP + tRNA(Pro)  (intracellular)
   Genes: YPA_0545 or MetaCyc_GHZU_568_MONOMER

25. 10-Formyltetrahydrofolate:L-methionyl-tRNA N-formyltransferase, EC 2.1.2.9
   (6S)-5,6,7,8-tetrahydrofolate + N-formylmethionyl-tRNA(fMet) ⇌ 10-formyltetrahydrofolate(2-) + Met-tRNA(Met)  (intracellular)
   Genes: YPA_3232

Genes: YPA_3031, MetaCyc_GHZU_3099_MONOMER, YPA_3232, YPA_2173, MetaCyc_GHZU_2226_MONOMER, MetaCyc_GHZU_2965_MONOMER, YPA_4068, MetaCyc_GHZU_4163_MONOMER, YPA_0707, MetaCyc_GHZU_740_MONOMER, YPA_2318, MetaCyc_GHZU_2372_MONOMER, YPA_1772, YPA_1773, MetaCyc_GHZU_1822_MONOMER, MetaCyc_GHZU_1823_MONOMER, YPA_1428, MetaCyc_GHZU_1476_MONOMER, YPA_2467, MetaCyc_GHZU_2521_MONOMER, YPA_2568, MetaCyc_GHZU_2628_MONOMER, YPA_3011, YPA_3012, MetaCyc_GHZU_3079_MONOMER, MetaCyc_GHZU_3080_MONOMER, YPA_1435, MetaCyc_GHZU_1483_MONOMER, YPA_0669, MetaCyc_GHZU_702_MONOMER, YPA_0816, MetaCyc_GHZU_850_MONOMER, YPA_2944, MetaCyc_GHZU_3011_MONOMER, YPA_2840, MetaCyc_GHZU_2906_MONOMER, YPA_0381, YPA_3922, MetaCyc_GHZU_401_MONOMER, MetaCyc_GHZU_4016_MONOMER, YPA_2487, MetaCyc_GHZU_2546_MONOMER, YPA_1778, MetaCyc_GHZU_1828_MONOMER, YPA_3312, MetaCyc_GHZU_3382_MONOMER, YPA_1715, MetaCyc_GHZU_1763_MONOMER, YPA_0545, MetaCyc_GHZU_568_MONOMER, YPA_2752

Subsystem: Aminoacyl-tRNA biosynthesis